Transport, periplasmatic in Escherichia coli chi7122 (part 5 of 6)
Subsystem of AGORA2 Escherichia coli chi7122, a genome-scale metabolic model of Escherichia coli chi7122, version 2.01. It holds 1157 reactions.

- H+ [periplasm] + Mn2+ [periplasm] -> H+ [cytosol] + Mn2+ [cytosol]. manganese transport in via proton symport, periplasmatic, no gene assigned.
- D-Mannitol [extracellular space] <-> D-Mannitol [periplasm]. D-Mannitol diffusion extracellular to periplasm, no gene assigned.
- D-Mannitol [periplasm] + Phosphoenolpyruvate [cytosol] -> D-Mannitol 1-phosphate [cytosol] + Pyruvate [cytosol]. mannitol transport via PEP:Pyr PTS, periplasmatic, no gene assigned.
- 3-(n-Morpholino)Propanesulfonic Acid [extracellular space] <-> 3-(n-Morpholino)Propanesulfonic Acid [periplasm]. 3-(n-Morpholino)Propanesulfonic Acid diffusion extracellular to periplasm, no gene assigned.
- ATP [cytosol] + H2O [cytosol] + 3-(n-Morpholino)Propanesulfonic Acid [periplasm] -> ADP [cytosol] + H+ [cytosol] + 3-(n-Morpholino)Propanesulfonic Acid [cytosol] + phosphate [cytosol]. MOPS transport via ABC system, periplasmatic, no gene assigned.
- Menaquinone 7 [cytosol] -> Menaquinone 7 [periplasm]. Menaquinone 7 secretion, periplasmatic, no gene assigned.
- Menaquinone 7 [extracellular space] <-> Menaquinone 7 [periplasm]. Menaquinone 7 diffusion extracellular to periplasm, no gene assigned.
- Morphine 3-Glucuronide [extracellular space] <-> Morphine 3-Glucuronide [periplasm]. Morphine 3-Glucuronide diffusion extracellular to periplasm, no gene assigned.
- H+ [periplasm] + Morphine 3-Glucuronide [periplasm] -> H+ [cytosol] + Morphine 3-Glucuronide [cytosol]. Glucuronate transport in via proton symport Morphine 3-Glucuronide, periplasmatic, no gene assigned.
- Morphine 6-Glucuronide [extracellular space] <-> Morphine 6-Glucuronide [periplasm]. Morphine 6-Glucuronide diffusion extracellular to periplasm, no gene assigned.
- H+ [periplasm] + Morphine 6-Glucuronide [periplasm] -> H+ [cytosol] + Morphine 6-Glucuronide [cytosol]. Glucuronate transport in via proton symport Morphine 6-Glucuronide, periplasmatic, no gene assigned.
- Morphine [cytosol] -> Morphine [periplasm]. beta-glucuronidase reaction product export Morphine, periplasmatic, no gene assigned.
- Morphine [extracellular space] <-> Morphine [periplasm]. Morphine diffusion extracellular to periplasm, no gene assigned.
- methanesulfonate [extracellular space] <-> methanesulfonate [periplasm]. methanesulfonate diffusion extracellular to periplasm, no gene assigned.
- ATP [cytosol] + H2O [cytosol] + methanesulfonate [periplasm] -> ADP [cytosol] + H+ [cytosol] + methanesulfonate [cytosol] + phosphate [cytosol]. methanesulfonate transport via ABC system (periplasm), periplasmatic, no gene assigned.
- 5-Methyltetrahydrofolate [cytosol] -> 5-Methyltetrahydrofolate [periplasm]. Transport of Thf, Extracellular , periplasmatic, no gene assigned.
- Metronidazole Beta-D-Glucuronide [extracellular space] <-> Metronidazole Beta-D-Glucuronide [periplasm]. Metronidazole Beta-D-Glucuronide diffusion extracellular to periplasm, no gene assigned.
- H+ [periplasm] + Metronidazole Beta-D-Glucuronide [periplasm] -> H+ [cytosol] + Metronidazole Beta-D-Glucuronide [cytosol]. Glucuronate transport in via proton symport Metronidazole Beta-D-Glucuronide, periplasmatic, no gene assigned.
- Metronidazole [cytosol] -> Metronidazole [periplasm]. beta-glucuronidase reaction product export Metronidazole, periplasmatic, no gene assigned.
- Metronidazole [extracellular space] <-> Metronidazole [periplasm]. Metronidazole diffusion extracellular to periplasm, no gene assigned.
- Sodium [extracellular space] <-> Sodium [periplasm]. Sodium diffusion extracellular to periplasm, no gene assigned.
- H+ [cytosol] + Nicotinate [cytosol] <-> H+ [periplasm] + Nicotinate [periplasm]. Nicotinic acid transport by proton symport reversible, periplasmatic, no gene assigned.
- Nicotinate [extracellular space] <-> Nicotinate [periplasm]. Nicotinate diffusion extracellular to periplasm, no gene assigned.
- H+ [periplasm] + Sodium [cytosol] <-> H+ [cytosol] + Sodium [periplasm]. Sodium Proton Antiporter (H:Na Is 1:1), periplasmatic, no gene assigned.
- H+ [cytosol] + Nicotinamide [cytosol] <-> H+ [periplasm] + Nicotinamide [periplasm]. Nicotinamide transport by proton symport reversible, periplasmatic, no gene assigned.
- Nicotinamide [extracellular space] <-> Nicotinamide [periplasm]. Nicotinamide diffusion extracellular to periplasm, no gene assigned.
- Nitrosochloramphenicol [extracellular space] <-> Nitrosochloramphenicol [periplasm]. Nitrosochloramphenicol diffusion extracellular to periplasm, no gene assigned.
- Ammonium [periplasm] <-> Ammonium [cytosol]. Transport of Ammonium ion, periplasmatic, no gene assigned.
- Ammonium [extracellular space] <-> Ammonium [periplasm]. Ammonium diffusion extracellular to periplasm, no gene assigned.
- NMN [extracellular space] <-> NMN [periplasm]. NMN diffusion extracellular to periplasm, no gene assigned.
- NMN [periplasm] -> NMN [cytosol]. NMN permease, periplasmatic, no gene assigned.
- Nitrite [extracellular space] <-> Nitrite [periplasm]. Nitrite diffusion extracellular to periplasm, no gene assigned.
- H+ [periplasm] + Nitrite [periplasm] -> H+ [cytosol] + Nitrite [cytosol]. nitrite transport in via proton symport, irreversible, periplasmatic, no gene assigned.
- Nitrite [cytosol] + Nitrate [periplasm] -> Nitrite [periplasm] + Nitrate [cytosol]. nitrate transport in via nitrite antiport, periplasmatic, no gene assigned.
- Nitrate [extracellular space] <-> Nitrate [periplasm]. Nitrate diffusion extracellular to periplasm, no gene assigned.
- ATP [cytosol] + H2O [cytosol] + Nitrate [periplasm] -> ADP [cytosol] + H+ [cytosol] + Nitrate [cytosol] + phosphate [cytosol]. nitrate transport via ABC system, periplasmatic (EC 3.6.3.26), no gene assigned.
- H+ [periplasm] + Nitrate [periplasm] -> H+ [cytosol] + Nitrate [cytosol]. nitrate transport in via proton symport, periplasmatic, no gene assigned.
- Nisoldipine (M5) Glucuronide [extracellular space] <-> Nisoldipine (M5) Glucuronide [periplasm]. Nisoldipine (M5) Glucuronide diffusion extracellular to periplasm, no gene assigned.
- H+ [periplasm] + Nisoldipine (M5) Glucuronide [periplasm] -> H+ [cytosol] + Nisoldipine (M5) Glucuronide [cytosol]. Glucuronate transport in via proton symport Nisoldipine (M5) Glucuronide, periplasmatic, no gene assigned.
- Nisoldipine (M5) [cytosol] -> Nisoldipine (M5) [periplasm]. beta-glucuronidase reaction product export Nisoldipine (M5), periplasmatic, no gene assigned.
- Nisoldipine (M5) [extracellular space] <-> Nisoldipine (M5) [periplasm]. Nisoldipine (M5) diffusion extracellular to periplasm, no gene assigned.
- Norverapamil Glucuronide [extracellular space] <-> Norverapamil Glucuronide [periplasm]. Norverapamil Glucuronide diffusion extracellular to periplasm, no gene assigned.
- H+ [periplasm] + Norverapamil Glucuronide [periplasm] -> H+ [cytosol] + Norverapamil Glucuronide [cytosol]. Glucuronate transport in via proton symport Norverapamil Glucuronide, periplasmatic, no gene assigned.
- Norverapamil [extracellular space] <-> Norverapamil [periplasm]. Norverapamil diffusion extracellular to periplasm, no gene assigned.
- Nitrazepam, Benzalin, Neozepam [extracellular space] <-> Nitrazepam, Benzalin, Neozepam [periplasm]. Nitrazepam, Benzalin, Neozepam diffusion extracellular to periplasm, no gene assigned.
- N-Hydroxylated Phenacetin Glucuronide [extracellular space] <-> N-Hydroxylated Phenacetin Glucuronide [periplasm]. N-Hydroxylated Phenacetin Glucuronide diffusion extracellular to periplasm, no gene assigned.
- N-Hydroxylated Phenacetin Glucuronide [periplasm] + H+ [periplasm] -> N-Hydroxylated Phenacetin Glucuronide [cytosol] + H+ [cytosol]. Glucuronate transport in via proton symport N-Hydroxylated Phenacetin Glucuronide, periplasmatic, no gene assigned.
- N-Hydroxylated Phenacetin [cytosol] -> N-Hydroxylated Phenacetin [periplasm]. beta-glucuronidase reaction product export N-Hydroxylated Phenacetin, periplasmatic, no gene assigned.
- N-Hydroxylated Phenacetin [extracellular space] <-> N-Hydroxylated Phenacetin [periplasm]. N-Hydroxylated Phenacetin diffusion extracellular to periplasm, no gene assigned.
- O2 [periplasm] -> O2 [cytosol]. O2 transport in via diffusion, periplasmatic, no gene assigned.
- O2 [extracellular space] <-> O2 [periplasm]. O2 diffusion extracellular to periplasm, no gene assigned.
- octadecanoate (n-C18:0) [extracellular space] <-> octadecanoate (n-C18:0) [periplasm]. octadecanoate (n-C18:0) diffusion extracellular to periplasm, no gene assigned.
- H+ [periplasm] + octadecanoate (n-C18:0) [periplasm] -> H+ [cytosol] + octadecanoate (n-C18:0) [cytosol]. Octadecanoate transport via proton symport, periplasmatic, no gene assigned.
- O-Desmethylepigalantamine Glucuronide [extracellular space] <-> O-Desmethylepigalantamine Glucuronide [periplasm]. O-Desmethylepigalantamine Glucuronide diffusion extracellular to periplasm, no gene assigned.
- H+ [periplasm] + O-Desmethylepigalantamine Glucuronide [periplasm] -> H+ [cytosol] + O-Desmethylepigalantamine Glucuronide [cytosol]. Glucuronate transport in via proton symport O-Desmethylepigalantamine Glucuronide, periplasmatic, no gene assigned.
- O-Desmethylepigalantamine [cytosol] -> O-Desmethylepigalantamine [periplasm]. beta-glucuronidase reaction product export O-Desmethylepigalantamine, periplasmatic, no gene assigned.
- O-Desmethylepigalantamine [extracellular space] <-> O-Desmethylepigalantamine [periplasm]. O-Desmethylepigalantamine diffusion extracellular to periplasm, no gene assigned.
- O-Desmethylgalantamine Glucuronide [extracellular space] <-> O-Desmethylgalantamine Glucuronide [periplasm]. O-Desmethylgalantamine Glucuronide diffusion extracellular to periplasm, no gene assigned.
- H+ [periplasm] + O-Desmethylgalantamine Glucuronide [periplasm] -> H+ [cytosol] + O-Desmethylgalantamine Glucuronide [cytosol]. Glucuronate transport in via proton symport O-Desmethylgalantamine Glucuronide, periplasmatic, no gene assigned.
- O-Desmethylgalantamine [cytosol] -> O-Desmethylgalantamine [periplasm]. beta-glucuronidase reaction product export O-Desmethylgalantamine, periplasmatic, no gene assigned.
- O-Desmethylgalantamine [extracellular space] <-> O-Desmethylgalantamine [periplasm]. O-Desmethylgalantamine diffusion extracellular to periplasm, no gene assigned.
- Etravarine Monohydroxylated Glucuronide (M7) [extracellular space] <-> Etravarine Monohydroxylated Glucuronide (M7) [periplasm]. Etravarine Monohydroxylated Glucuronide (M7) diffusion extracellular to periplasm, no gene assigned.
- H+ [periplasm] + Etravarine Monohydroxylated Glucuronide (M7) [periplasm] -> H+ [cytosol] + Etravarine Monohydroxylated Glucuronide (M7) [cytosol]. Glucuronate transport in via proton symport Etravarine Monohydroxylated Glucuronide (M7), periplasmatic, no gene assigned.
- Etravarine Monohydroxylated (M1, M2, M3) [cytosol] -> Etravarine Monohydroxylated (M1, M2, M3) [periplasm]. beta-glucuronidase reaction product export Etravarine Monohydroxylated (M1  M2  M3), periplasmatic, no gene assigned.
- Etravarine Monohydroxylated (M1, M2, M3) [extracellular space] <-> Etravarine Monohydroxylated (M1, M2, M3) [periplasm]. Etravarine Monohydroxylated (M1, M2, M3) diffusion extracellular to periplasm, no gene assigned.
- Phenobarbital O-Glucuronide [extracellular space] <-> Phenobarbital O-Glucuronide [periplasm]. Phenobarbital O-Glucuronide diffusion extracellular to periplasm, no gene assigned.
- H+ [periplasm] + Phenobarbital O-Glucuronide [periplasm] -> H+ [cytosol] + Phenobarbital O-Glucuronide [cytosol]. Glucuronate transport in via proton symport Phenobarbital O-Glucuronide, periplasmatic, no gene assigned.
- P-Hydroxyphenobarbital [cytosol] -> P-Hydroxyphenobarbital [periplasm]. beta-glucuronidase reaction product export P-Hydroxyphenobarbital, periplasmatic, no gene assigned.
- P-Hydroxyphenobarbital [extracellular space] <-> P-Hydroxyphenobarbital [periplasm]. P-Hydroxyphenobarbital diffusion extracellular to periplasm, no gene assigned.
- oxalate(2-) [cytosol] -> oxalate(2-) [periplasm]. Oxalate secretion by diffusion, periplasmatic, no gene assigned.
- oxalate(2-) [extracellular space] <-> oxalate(2-) [periplasm]. oxalate(2-) diffusion extracellular to periplasm, no gene assigned.
- phenylacetate [extracellular space] <-> phenylacetate [periplasm]. phenylacetate diffusion extracellular to periplasm, no gene assigned.
- H+ [periplasm] + phenylacetate [periplasm] <-> H+ [cytosol] + phenylacetate [cytosol]. phenylacetate transport in via proton symporter, periplasmatic, no gene assigned.
- Lead [extracellular space] <-> Lead [periplasm]. Lead diffusion extracellular to periplasm, no gene assigned.
- ATP [cytosol] + H2O [cytosol] + Lead [cytosol] -> ADP [cytosol] + H+ [cytosol] + Lead [periplasm] + phosphate [cytosol]. Lead (Pb+2) ABC transporter, periplasmatic, no gene assigned.
- p-Cresol [extracellular space] <-> p-Cresol [periplasm]. p-Cresol diffusion extracellular to periplasm, no gene assigned.
- H+ [periplasm] + p-Cresol [periplasm] <-> H+ [cytosol] + p-Cresol [cytosol]. p-cresol transport via proton symport, periplasmatic, no gene assigned.
- Protoheme [extracellular space] <-> Protoheme [periplasm]. Protoheme diffusion extracellular to periplasm, no gene assigned.
- ATP [cytosol] + H2O [cytosol] + Protoheme [periplasm] -> ADP [cytosol] + H+ [cytosol] + Protoheme [cytosol] + phosphate [cytosol]. Heme transport via ABC system, periplasmatic, no gene assigned.
- L-phenylalanine [extracellular space] <-> L-phenylalanine [periplasm]. L-phenylalanine diffusion extracellular to periplasm, no gene assigned.
- H+ [periplasm] + L-phenylalanine [periplasm] -> H+ [cytosol] + L-phenylalanine [cytosol]. L-phenylalanine transport via proton symport, periplasmatic, no gene assigned.
- L-phenylalanine [periplasm] <-> L-phenylalanine [cytosol]. Transport of L-Phenylalanine  via Diffusion, periplasmatic, no gene assigned.
- 3-(3-Hydroxyphenyl)Propionate Glucuronide [extracellular space] <-> 3-(3-Hydroxyphenyl)Propionate Glucuronide [periplasm]. 3-(3-Hydroxyphenyl)Propionate Glucuronide diffusion extracellular to periplasm, no gene assigned.
- H+ [periplasm] + 3-(3-Hydroxyphenyl)Propionate Glucuronide [periplasm] -> H+ [cytosol] + 3-(3-Hydroxyphenyl)Propionate Glucuronide [cytosol]. Glucuronate transport in via proton symport 3-(3-Hydroxyphenyl)Propionate Glucuronide, periplasmatic, no gene assigned.
- p-hydroxyphenylpropionic acid [cytosol] -> p-hydroxyphenylpropionic acid [periplasm]. beta-glucuronidase reaction product export 3-(3-hydroxyphenyl)propionate, periplasmatic, no gene assigned.
- p-hydroxyphenylpropionic acid [extracellular space] <-> p-hydroxyphenylpropionic acid [periplasm]. p-hydroxyphenylpropionic acid diffusion extracellular to periplasm, no gene assigned.
- Phenacetin Glucuronide [extracellular space] <-> Phenacetin Glucuronide [periplasm]. Phenacetin Glucuronide diffusion extracellular to periplasm, no gene assigned.
- H+ [periplasm] + Phenacetin Glucuronide [periplasm] -> H+ [cytosol] + Phenacetin Glucuronide [cytosol]. Glucuronate transport in via proton symport Phenacetin Glucuronide, periplasmatic, no gene assigned.
- Pimelate [extracellular space] <-> Pimelate [periplasm]. Pimelate diffusion extracellular to periplasm, no gene assigned.
- Pimelate [periplasm] <-> Pimelate [cytosol]. pimelate transport via diffusion, reversible, periplasmatic, no gene assigned.
- ATP [cytosol] + H2O [cytosol] + phosphate [periplasm] -> ADP [cytosol] + H+ [cytosol] + 2 phosphate [cytosol]. phosphate transport via ABC system, periplasmatic, no gene assigned.
- H+ [periplasm] + phosphate [periplasm] -> H+ [cytosol] + phosphate [cytosol]. PIt6b irreversible, periplasmatic, no gene assigned.
- 3 Sodium [periplasm] + phosphate [periplasm] -> 3 Sodium [cytosol] + phosphate [cytosol]. PIt7ir, periplasmatic, no gene assigned.
- phosphate [extracellular space] <-> phosphate [periplasm]. hydrogenphosphate diffusion extracellular to periplasm, no gene assigned.
- (R)-Pantothenate [extracellular space] <-> (R)-Pantothenate [periplasm]. (R)-Pantothenate diffusion extracellular to periplasm, no gene assigned.
- Sodium [periplasm] + (R)-Pantothenate [periplasm] -> Sodium [cytosol] + (R)-Pantothenate [cytosol]. Pantothenate sodium symporter, periplasmatic, no gene assigned.
- H+ [cytosol] + Propionate [cytosol] <-> H+ [periplasm] + Propionate [periplasm]. Propionate transport via proton symport reversible, periplasmatic, no gene assigned.
- Propionate [extracellular space] <-> Propionate [periplasm]. propionate diffusion extracellular to periplasm, no gene assigned.
- Diphosphate [cytosol] -> Diphosphate [periplasm]. Diphosphate exporter, periplasmatic, no gene assigned.
- Diphosphate [extracellular space] <-> Diphosphate [periplasm]. Diphosphate diffusion extracellular to periplasm, no gene assigned.
- Phenylpropanoate [extracellular space] <-> Phenylpropanoate [periplasm]. Phenylpropanoate diffusion extracellular to periplasm, no gene assigned.
- H+ [periplasm] + Phenylpropanoate [periplasm] <-> H+ [cytosol] + Phenylpropanoate [cytosol]. 3-phenylpropionate transport via proton symport, reversible, periplasmatic, no gene assigned.
- Probenecid Acyl Beta-D-Glucuronide [extracellular space] <-> Probenecid Acyl Beta-D-Glucuronide [periplasm]. Probenecid Acyl Beta-D-Glucuronide diffusion extracellular to periplasm, no gene assigned.
- H+ [periplasm] + Probenecid Acyl Beta-D-Glucuronide [periplasm] -> H+ [cytosol] + Probenecid Acyl Beta-D-Glucuronide [cytosol]. Glucuronate transport in via proton symport Probenecid Acyl Beta-D-Glucuronide, periplasmatic, no gene assigned.
- Probenecid [cytosol] -> Probenecid [periplasm]. beta-glucuronidase reaction product export Probenecid, periplasmatic, no gene assigned.
- Probenecid [extracellular space] <-> Probenecid [periplasm]. Probenecid diffusion extracellular to periplasm, no gene assigned.
- Prontosil Glucuronide [extracellular space] <-> Prontosil Glucuronide [periplasm]. Prontosil Glucuronide diffusion extracellular to periplasm, no gene assigned.
- H+ [periplasm] + Prontosil Glucuronide [periplasm] -> H+ [cytosol] + Prontosil Glucuronide [cytosol]. Glucuronate transport in via proton symport Prontosil Glucuronide, periplasmatic, no gene assigned.
- Prontosil [cytosol] -> Prontosil [periplasm]. beta-glucuronidase reaction product export Prontosil, periplasmatic, no gene assigned.
- Prontosil [extracellular space] <-> Prontosil [periplasm]. Prontosil diffusion extracellular to periplasm, no gene assigned.
- Propranolol Glucuronide [extracellular space] <-> Propranolol Glucuronide [periplasm]. Propranolol Glucuronide diffusion extracellular to periplasm, no gene assigned.
- H+ [periplasm] + Propranolol Glucuronide [periplasm] -> H+ [cytosol] + Propranolol Glucuronide [cytosol]. Glucuronate transport in via proton symport Propranolol Glucuronide, periplasmatic, no gene assigned.
- Propranolol [cytosol] -> Propranolol [periplasm]. beta-glucuronidase reaction product export Propranolol, periplasmatic, no gene assigned.
- Propranolol [extracellular space] <-> Propranolol [periplasm]. Propranolol diffusion extracellular to periplasm, no gene assigned.
- L-proline [extracellular space] <-> L-proline [periplasm]. L-proline diffusion extracellular to periplasm, no gene assigned.
- ATP [cytosol] + H2O [cytosol] + L-proline [periplasm] -> ADP [cytosol] + H+ [cytosol] + phosphate [cytosol] + L-proline [cytosol]. L-proline transport via ABC system, periplasmatic, no gene assigned.
- Sodium [periplasm] + L-proline [periplasm] <-> Sodium [cytosol] + L-proline [cytosol]. proline transporter, periplasmatic, no gene assigned.
- Paroxetine Mii Glucuronide [extracellular space] <-> Paroxetine Mii Glucuronide [periplasm]. Paroxetine Mii Glucuronide diffusion extracellular to periplasm, no gene assigned.
- H+ [periplasm] + Paroxetine Mii Glucuronide [periplasm] -> H+ [cytosol] + Paroxetine Mii Glucuronide [cytosol]. Glucuronate transport in via proton symport Paroxetine Mii Glucuronide, periplasmatic, no gene assigned.
- Paroxetine Mii [cytosol] -> Paroxetine Mii [periplasm]. beta-glucuronidase reaction product export Paroxetine Mii, periplasmatic, no gene assigned.
- Paroxetine Mii [extracellular space] <-> Paroxetine Mii [periplasm]. Paroxetine Mii diffusion extracellular to periplasm, no gene assigned.
- Paroxetine Mi Glucuronide [extracellular space] <-> Paroxetine Mi Glucuronide [periplasm]. Paroxetine Mi Glucuronide diffusion extracellular to periplasm, no gene assigned.
- H+ [periplasm] + Paroxetine Mi Glucuronide [periplasm] -> H+ [cytosol] + Paroxetine Mi Glucuronide [cytosol]. Glucuronate transport in via proton symport Paroxetine Mi Glucuronide, periplasmatic, no gene assigned.
- Paroxetine Mi [cytosol] -> Paroxetine Mi [periplasm]. beta-glucuronidase reaction product export Paroxetine Mi, periplasmatic, no gene assigned.
- Paroxetine Mi [extracellular space] <-> Paroxetine Mi [periplasm]. Paroxetine Mi diffusion extracellular to periplasm, no gene assigned.
- pitavastatin-glucuronide [extracellular space] <-> pitavastatin-glucuronide [periplasm]. pitavastatin-glucuronide diffusion extracellular to periplasm, no gene assigned.
- H+ [periplasm] + pitavastatin-glucuronide [periplasm] -> H+ [cytosol] + pitavastatin-glucuronide [cytosol]. Glucuronate transport in via proton symport pitavastatin-glucuronide, periplasmatic, no gene assigned.
- pitavastatin [cytosol] -> pitavastatin [periplasm]. beta-glucuronidase reaction product export pitavastatin, periplasmatic, no gene assigned.
- pitavastatin [extracellular space] <-> pitavastatin [periplasm]. pitavastatin diffusion extracellular to periplasm, no gene assigned.
- pravastatin glucuronide [extracellular space] <-> pravastatin glucuronide [periplasm]. pravastatin glucuronide diffusion extracellular to periplasm, no gene assigned.
- H+ [periplasm] + pravastatin glucuronide [periplasm] -> H+ [cytosol] + pravastatin glucuronide [cytosol]. Glucuronate transport in via proton symport pravastatin glucuronide, periplasmatic, no gene assigned.
- pravastatin [cytosol] -> pravastatin [periplasm]. beta-glucuronidase reaction product export pravastatin, periplasmatic, no gene assigned.
- pravastatin [extracellular space] <-> pravastatin [periplasm]. pravastatin diffusion extracellular to periplasm, no gene assigned.
- Pyridoxamine [extracellular space] <-> Pyridoxamine [periplasm]. Pyridoxamine diffusion extracellular to periplasm, no gene assigned.
- ATP [cytosol] + H2O [cytosol] + Pyridoxamine [periplasm] -> ADP [cytosol] + H+ [cytosol] + phosphate [cytosol] + Pyridoxamine [cytosol]. Pyridoxamine transport via ECF transporter, periplasmatic, no gene assigned.
- Pyridoxine [extracellular space] <-> Pyridoxine [periplasm]. Pyridoxine diffusion extracellular to periplasm, no gene assigned.
- ATP [cytosol] + H2O [cytosol] + Pyridoxine [periplasm] -> ADP [cytosol] + H+ [cytosol] + phosphate [cytosol] + Pyridoxine [cytosol]. Pyridoxine transport via ECF transporter, periplasmatic, no gene assigned.
- Pyridoxal [extracellular space] <-> Pyridoxal [periplasm]. Pyridoxal diffusion extracellular to periplasm, no gene assigned.
- ATP [cytosol] + H2O [cytosol] + Pyridoxal [periplasm] -> ADP [cytosol] + H+ [cytosol] + phosphate [cytosol] + Pyridoxal [cytosol]. Pyridoxal transport via ECF transporter, periplasmatic, no gene assigned.
- Lactam N-Glucuronide Of R406 [extracellular space] <-> Lactam N-Glucuronide Of R406 [periplasm]. Lactam N-Glucuronide Of R406 diffusion extracellular to periplasm, no gene assigned.
- H+ [periplasm] + Lactam N-Glucuronide Of R406 [periplasm] -> H+ [cytosol] + Lactam N-Glucuronide Of R406 [cytosol]. Glucuronate transport in via proton symport Lactam N-Glucuronide Of R406, periplasmatic, no gene assigned.
- R406 [cytosol] -> R406 [periplasm]. beta-glucuronidase reaction product export R406, periplasmatic, no gene assigned.
- R406 [extracellular space] <-> R406 [periplasm]. R406 diffusion extracellular to periplasm, no gene assigned.
- Glucuronide R529 [extracellular space] <-> Glucuronide R529 [periplasm]. Glucuronide R529 diffusion extracellular to periplasm, no gene assigned.
- H+ [periplasm] + Glucuronide R529 [periplasm] -> H+ [cytosol] + Glucuronide R529 [cytosol]. Glucuronate transport in via proton symport Glucuronide R529, periplasmatic, no gene assigned.
- R529 [cytosol] -> R529 [periplasm]. beta-glucuronidase reaction product export R529, periplasmatic, no gene assigned.
- R529 [extracellular space] <-> R529 [periplasm]. R529 diffusion extracellular to periplasm, no gene assigned.
- R788 (Fostamatinib) [extracellular space] <-> R788 (Fostamatinib) [periplasm]. R788 (Fostamatinib) diffusion extracellular to periplasm, no gene assigned.
- regorafenib-N-ß-glucuronide [extracellular space] <-> regorafenib-N-ß-glucuronide [periplasm]. regorafenib-N-?î?Ö-glucuronide diffusion extracellular to periplasm, no gene assigned.
- H+ [periplasm] + regorafenib-N-ß-glucuronide [periplasm] -> H+ [cytosol] + regorafenib-N-ß-glucuronide [cytosol]. Glucuronate transport in via proton symport regorafenib-glucuronide, periplasmatic, no gene assigned.
- Regorafenib [cytosol] -> Regorafenib [periplasm]. beta-glucuronidase reaction product export regorafenib, periplasmatic, no gene assigned.
- Regorafenib [extracellular space] <-> Regorafenib [periplasm]. Regorafenib diffusion extracellular to periplasm, no gene assigned.
- Repaglinide Acyl-Beta-D-Glucuronide [extracellular space] <-> Repaglinide Acyl-Beta-D-Glucuronide [periplasm]. Repaglinide Acyl-Beta-D-Glucuronide diffusion extracellular to periplasm, no gene assigned.
- H+ [periplasm] + Repaglinide Acyl-Beta-D-Glucuronide [periplasm] -> H+ [cytosol] + Repaglinide Acyl-Beta-D-Glucuronide [cytosol]. Glucuronate transport in via proton symport Repaglinide Acyl-Beta-D-Glucuronide, periplasmatic, no gene assigned.
- Repaglinide [cytosol] -> Repaglinide [periplasm]. beta-glucuronidase reaction product export Repaglinide, periplasmatic, no gene assigned.
- Repaglinide [extracellular space] <-> Repaglinide [periplasm]. Repaglinide diffusion extracellular to periplasm, no gene assigned.
- Riboflavin [extracellular space] <-> Riboflavin [periplasm]. Riboflavin diffusion extracellular to periplasm, no gene assigned.
- H+ [periplasm] + Riboflavin [periplasm] <-> H+ [cytosol] + Riboflavin [cytosol]. riboflavin transport in via proton symport reversible, periplasmatic, no gene assigned.
- D-ribose [extracellular space] <-> D-ribose [periplasm]. D-ribose diffusion extracellular to periplasm, no gene assigned.
- ATP [cytosol] + H2O [cytosol] + D-ribose [periplasm] -> ADP [cytosol] + H+ [cytosol] + phosphate [cytosol] + D-ribose [cytosol]. D-ribose transport via ABC system, periplasmatic (EC 3.6.3.17), no gene assigned.
- ATP [cytosol] + H2O [cytosol] + D-ribose [cytosol] -> ADP [cytosol] + H+ [cytosol] + phosphate [cytosol] + D-ribose [periplasm]. D-ribose transport out via ABC system, periplasmatic, no gene assigned.
- L-Rhamnose [extracellular space] <-> L-Rhamnose [periplasm]. L-Rhamnose diffusion extracellular to periplasm, no gene assigned.
- H+ [periplasm] + L-Rhamnose [periplasm] <-> H+ [cytosol] + L-Rhamnose [cytosol]. L-rhamnose transport via proton symport, periplasmatic, no gene assigned.
- SKF 104557 Carbamyl Glucuronide [extracellular space] <-> SKF 104557 Carbamyl Glucuronide [periplasm]. SKF 104557 Carbamyl Glucuronide diffusion extracellular to periplasm, no gene assigned.
- H+ [periplasm] + SKF 104557 Carbamyl Glucuronide [periplasm] -> H+ [cytosol] + SKF 104557 Carbamyl Glucuronide [cytosol]. Glucuronate transport in via proton symport SKF 104557 Carbamyl Glucuronide, periplasmatic, no gene assigned.
- SKF 104557 (N-Despropyl Ropinirole) [cytosol] -> SKF 104557 (N-Despropyl Ropinirole) [periplasm]. beta-glucuronidase reaction product export SKF 104557  (N-Despropyl Ropinirole), periplasmatic, no gene assigned.
- SKF 104557 (N-Despropyl Ropinirole) [extracellular space] <-> SKF 104557 (N-Despropyl Ropinirole) [periplasm]. SKF 104557  (N-Despropyl Ropinirole) diffusion extracellular to periplasm, no gene assigned.
- SKF 96990 Glucuronide [extracellular space] <-> SKF 96990 Glucuronide [periplasm]. SKF 96990 Glucuronide diffusion extracellular to periplasm, no gene assigned.
- H+ [periplasm] + SKF 96990 Glucuronide [periplasm] -> H+ [cytosol] + SKF 96990 Glucuronide [cytosol]. Glucuronate transport in via proton symport SKF 96990 Glucuronide, periplasmatic, no gene assigned.
- SKF 96990 [cytosol] -> SKF 96990 [periplasm]. beta-glucuronidase reaction product export SKF 96990, periplasmatic, no gene assigned.
- SKF 96990 [extracellular space] <-> SKF 96990 [periplasm]. SKF 96990 diffusion extracellular to periplasm, no gene assigned.
- SKF 89124 Glucuronide [extracellular space] <-> SKF 89124 Glucuronide [periplasm]. SKF 89124 Glucuronide diffusion extracellular to periplasm, no gene assigned.
- H+ [periplasm] + SKF 89124 Glucuronide [periplasm] -> H+ [cytosol] + SKF 89124 Glucuronide [cytosol]. Glucuronate transport in via proton symport SKF 89124 Glucuronide, periplasmatic, no gene assigned.
- Hydroxy Ropinirole [cytosol] -> Hydroxy Ropinirole [periplasm]. beta-glucuronidase reaction product export Hydroxy Ropinirole, periplasmatic, no gene assigned.
- Hydroxy Ropinirole [extracellular space] <-> Hydroxy Ropinirole [periplasm]. Hydroxy Ropinirole diffusion extracellular to periplasm, no gene assigned.
- rosuvastatin-glucuronide [extracellular space] <-> rosuvastatin-glucuronide [periplasm]. rosuvastatin-glucuronide diffusion extracellular to periplasm, no gene assigned.
- H+ [periplasm] + rosuvastatin-glucuronide [periplasm] -> H+ [cytosol] + rosuvastatin-glucuronide [cytosol]. Glucuronate transport in via proton symport rosuvastatin-glucuronide, periplasmatic, no gene assigned.
- rosuvastatin [cytosol] -> rosuvastatin [periplasm]. beta-glucuronidase reaction product export rosuvastatin, periplasmatic, no gene assigned.
- rosuvastatin [extracellular space] <-> rosuvastatin [periplasm]. rosuvastatin diffusion extracellular to periplasm, no gene assigned.
- R-6-Hydroxywarfarin Glucuronate [extracellular space] <-> R-6-Hydroxywarfarin Glucuronate [periplasm]. R-6-Hydroxywarfarin Glucuronate diffusion extracellular to periplasm, no gene assigned.
- R-6-Hydroxywarfarin Glucuronate [periplasm] + H+ [periplasm] -> R-6-Hydroxywarfarin Glucuronate [cytosol] + H+ [cytosol]. Glucuronate transport in via proton symport R-6-Hydroxywarfarin Glucuronate, periplasmatic, no gene assigned.
- R-6-Hydroxywarfarin [cytosol] -> R-6-Hydroxywarfarin [periplasm]. beta-glucuronidase reaction product export R-6-Hydroxywarfarin, periplasmatic, no gene assigned.
- R-6-Hydroxywarfarin [extracellular space] <-> R-6-Hydroxywarfarin [periplasm]. R-6-Hydroxywarfarin diffusion extracellular to periplasm, no gene assigned.
- R-7-Hydroxy Warfarin Glucuronate [extracellular space] <-> R-7-Hydroxy Warfarin Glucuronate [periplasm]. R-7-Hydroxy Warfarin Glucuronate diffusion extracellular to periplasm, no gene assigned.
- R-7-Hydroxy Warfarin Glucuronate [periplasm] + H+ [periplasm] -> R-7-Hydroxy Warfarin Glucuronate [cytosol] + H+ [cytosol]. Glucuronate transport in via proton symport R-7-Hydroxy Warfarin Glucuronate, periplasmatic, no gene assigned.
- R-7-Hydroxywarfarin [cytosol] -> R-7-Hydroxywarfarin [periplasm]. beta-glucuronidase reaction product export R-7-Hydroxywarfarin, periplasmatic, no gene assigned.
- R-7-Hydroxywarfarin [extracellular space] <-> R-7-Hydroxywarfarin [periplasm]. R-7-Hydroxywarfarin diffusion extracellular to periplasm, no gene assigned.
- R-8-Hydroxywarfarin Glucuronate [extracellular space] <-> R-8-Hydroxywarfarin Glucuronate [periplasm]. R-8-Hydroxywarfarin Glucuronate diffusion extracellular to periplasm, no gene assigned.
- R-8-Hydroxywarfarin Glucuronate [periplasm] + H+ [periplasm] -> R-8-Hydroxywarfarin Glucuronate [cytosol] + H+ [cytosol]. Glucuronate transport in via proton symport R-8-Hydroxywarfarin Glucuronate, periplasmatic, no gene assigned.
- R-8-Hydroxywarfarin [cytosol] -> R-8-Hydroxywarfarin [periplasm]. beta-glucuronidase reaction product export R-8-Hydroxywarfarin, periplasmatic, no gene assigned.
- R-8-Hydroxywarfarin [extracellular space] <-> R-8-Hydroxywarfarin [periplasm]. R-8-Hydroxywarfarin diffusion extracellular to periplasm, no gene assigned.
- Salicin [extracellular space] <-> Salicin [periplasm]. Salicin diffusion extracellular to periplasm, no gene assigned.
- Phosphoenolpyruvate [cytosol] + Salicin [periplasm] -> Pyruvate [cytosol] + Salicin 6-phosphate [cytosol]. salicin transport via PEP:Pyr PTS, periplasmatic, no gene assigned.
- D-glucitol [extracellular space] <-> D-glucitol [periplasm]. D-glucitol diffusion extracellular to periplasm, no gene assigned.
- Phosphoenolpyruvate [cytosol] + D-glucitol [periplasm] -> Pyruvate [cytosol] + D-Sorbitol 6-phosphate [cytosol]. D sorbitol transport via PEPPyr PTS, periplasmatic, no gene assigned.
- Sb-611855 (Intermediate Of M3) [cytosol] -> Sb-611855 (Intermediate Of M3) [periplasm]. beta-glucuronidase reaction product export Sb-611855 (Intermediate Of M3), periplasmatic, no gene assigned.
- Sb-611855 (Intermediate Of M3) [extracellular space] <-> Sb-611855 (Intermediate Of M3) [periplasm]. Sb-611855 (Intermediate Of M3) diffusion extracellular to periplasm, no gene assigned.
- Sb_Y (Intermediate Of M4) [cytosol] -> Sb_Y (Intermediate Of M4) [periplasm]. beta-glucuronidase reaction product export Sb_Y (Intermediate Of M4), periplasmatic, no gene assigned.
- Sb_Y (Intermediate Of M4) [extracellular space] <-> Sb_Y (Intermediate Of M4) [periplasm]. Sb_Y (Intermediate Of M4) diffusion extracellular to periplasm, no gene assigned.
- SCH 488128 [extracellular space] <-> SCH 488128 [periplasm]. SCH 488128 diffusion extracellular to periplasm, no gene assigned.
- H+ [periplasm] + SCH 488128 [periplasm] -> H+ [cytosol] + SCH 488128 [cytosol]. Glucuronate transport in via proton symport SCH 488128, periplasmatic, no gene assigned.
- SCH 57871 Glucuronide [extracellular space] <-> SCH 57871 Glucuronide [periplasm]. SCH 57871 Glucuronide diffusion extracellular to periplasm, no gene assigned.
- H+ [periplasm] + SCH 57871 Glucuronide [periplasm] -> H+ [cytosol] + SCH 57871 Glucuronide [cytosol]. Glucuronate transport in via proton symport SCH 57871 Glucuronide, periplasmatic, no gene assigned.